Thiamine metabolism in Manihot esculenta
Subsystem of Manihot_esculenta_SEED_model (dengxiao01/model_contorl), a genome-scale metabolic model of Manihot esculenta. It holds 11 reactions and 15 genes.
The model file names no subsystems; reactions are grouped by the subsystem or pathway that their identifiers have in BiGG, VMH, KEGG or MetaCyc, so a group may be only a fragment of its pathway.

1. ATP thiamine diphosphotransferase, EC 2.7.6.2
   ATP + Thiamin => AMP + TPP + H+  (cytosol_0)
   Genes: cassava4.1_013121m or cassava4.1_014470m

2. ATP thiamine diphosphate phosphotransferase, EC 2.7.4.15, 2.7.6.2
   ATP + TPP <=> ADP + Thiamin triphosphate  (cytosol_0)
   Genes: unknown gene

3. Thiamin-triphosphate phosphohydrolase, EC 3.6.1.28
   H2O + Thiamin triphosphate => Phosphate + TPP + H+  (cytosol_0)
   Genes: unknown gene

4. thiamin monophosphate phosphohydrolase, EC 3.1.3.-, 3.1.3.100, 3.1.3.2
   Phosphate + Thiamin <=> H2O + Thiamine phosphate  (cytosol_0)
   Genes: unknown gene

5. thiamin monophosphate phosphohydrolase d0, EC 3.1.3.-, 3.1.3.100, 3.1.3.2
   Phosphate + Thiamin <=> H2O + Thiamine phosphate  (stroma_0)
   Genes: unknown gene

6. ATP:4-amino-5-hydroxymethyl-2-methylpyrimidine 5-phosphotransferase, EC 2.7.1.49
   ATP + Toxopyrimidine => ADP + H+ + 4-Amino-5-phosphomethyl-2-methylpyrimidine  (stroma_0)
   Genes: cassava4.1_004678m

7. ATP:4-amino-2-methyl-5-phosphomethylpyrimidine phosphotransferase, EC 2.7.4.7
   ATP + H+ + 4-Amino-5-phosphomethyl-2-methylpyrimidine <=> ADP + 4-Amino-2-methyl-5-diphosphomethylpyrimidine  (stroma_0)
   Genes: cassava4.1_004678m or cassava4.1_004678m

8. 2 methyl 4 amino 5 hydroxymethylpyrimidine diphosphate 4 methyl 5 2 phosphoethyl thiazole 2 methyl 4 aminopyridine 5 methenyltransferase d0, EC 2.5.1.3
   4-Methyl-5--2-phosphoethyl-thiazole + 4-Amino-2-methyl-5-diphosphomethylpyrimidine => PPi + Thiamine phosphate  (stroma_0)
   Genes: cassava4.1_004678m

9. thiC gene name d0, EC 4.1.99.17
   S-Adenosyl-L-methionine + AIR <=> Formate + L-Methionine + 2 H+ + CO + 4-Amino-5-phosphomethyl-2-methylpyrimidine + 5'-Deoxyadenosine  (stroma_0)
   Genes: cassava4.1_003360m or cassava4.1_003348m

10. ATP:4-methyl-5-(2-hydroxyethyl)-thiazole 2-phosphotransferase, EC 2.7.1.50
   ATP + 4-Methyl-5--2-hydroxyethyl-thiazole => ADP + H+ + 4-Methyl-5--2-phosphoethyl-thiazole  (cytosol_0)
   Genes: cassava4.1_013454m or cassava4.1_013566m

11. 1-Deoxy-D-xylulose-5-phosphate pyruvate-lyase (carboxylating), EC 2.2.1.7
   Pyruvate + H+ + Glyceraldehyde3-phosphate => CO2 + 1-deoxy-D-xylulose5-phosphate  (stroma_0)
   Genes: cassava4.1_030091m or cassava4.1_002536m or cassava4.1_002424m or cassava4.1_002567m or cassava4.1_002457m or cassava4.1_002639m or cassava4.1_025355m or cassava4.1_028663m

Genes: cassava4.1_013121m, cassava4.1_014470m, cassava4.1_004678m, cassava4.1_013454m, cassava4.1_013566m, cassava4.1_030091m, cassava4.1_002536m, cassava4.1_002424m, cassava4.1_002567m, cassava4.1_002457m, cassava4.1_002639m, cassava4.1_025355m, cassava4.1_028663m, cassava4.1_003360m, cassava4.1_003348m